Exchange and demand reactions in an organism or community that the file does not name
Subsystem of NP_bin_6_pep (JianfengLiu1/Biohydrogen_GEMs_iMeta), a genome-scale metabolic model of an organism or community that the file does not name. It holds 5 reactions.

Boundary reactions, extracellular space, both ways: L-Fucose; D-Galacturonate; Propanoyl phosphate; L-Rhamnose.
Boundary reactions, cytosol, leaves the system: Aminoacetaldehyde.